One subsystem of . (ModelSEED/MicrobiomeNotebooks), a genome-scale metabolic model of Marvinbryantia formatexigens DSM 14469: 3 reactions and 6 genes.
The model file names no subsystems; reactions are grouped by the subsystem or pathway that their identifiers have in BiGG, VMH, KEGG or MetaCyc, so a group may be only a fragment of its pathway.

1. ATP:glycerol 3-phosphotransferase, EC 2.7.1.30
   ATP + Glycerol -> ADP + H+ + Glycerol-3-phosphate  (cytosol)
   Genes: GEHMID_11330

2. Glycerol:NAD+ oxidoreductase, EC 1.1.1.-, 1.1.1.1, 1.1.1.21
   NAD + Glycerol <-> NADH + H+ + D-Glyceraldehyde  (cytosol)
   Genes: GEHMID_06525 or GEHMID_09885 or GEHMID_13365 or GEHMID_19000

3. D-Glyceraldehyde:NAD+ oxidoreductase, EC 1.2.1.3
   H2O + NAD + D-Glyceraldehyde -> NADH + 2 H+ + Glycerate  (cytosol)
   Genes: GEHMID_19005

Subsystem: Glycerolipid metabolism